Cardiolipin Biosynthesis CL(20:2(11Z,14Z)/18:1(9Z)/14:0/20:5(5Z,8Z,11Z,14Z,17Z)) (PW242255)

Organism: Homo sapiens
Category: Metabolic

Summary
Cardiolipin (CL) is an important component of the inner mitochondrial membrane where it constitutes about 20% of the total lipid composition. It is essential for the optimal function of numerous enzymes that are involved in mitochondrial energy metabolism (Wikipedia). Cardiolipin biosynthesis occurs mainly in the mitochondria, but there also exists an alternative synthesis route for CDP-diacylglycerol that takes place in the endoplasmic reticulum. This second route may supplement this pathway. All membrane-localized enzymes are coloured dark green in the image. First, dihydroxyacetone phosphate (or glycerone phosphate) from glycolysis is used by the cytosolic enzyme glycerol-3-phosphate dehydrogenase [NAD(+)] to synthesize sn-glycerol 3-phosphate. Second, the mitochondrial outer membrane enzyme glycerol-3-phosphate acyltransferase esterifies an acyl-group to the sn-1 position of sn-glycerol 3-phosphate to form 1-acyl-sn-glycerol 3-phosphate (lysophosphatidic acid or LPA). Third, the enzyme 1-acyl-sn-glycerol-3-phosphate acyltransferase converts LPA into phosphatidic acid (PA or 1,2-diacyl-sn-glycerol 3-phosphate) by esterifying an acyl-group to the sn-2 position of the glycerol backbone. PA is then transferred to the inner mitochondrial membrane to continue cardiolipin synthesis. Fourth, magnesium-dependent phosphatidate cytidylyltransferase catalyzes the conversion of PA into CDP-diacylglycerol. Fifth, CDP-diacylglycerol--glycerol-3-phosphate 3-phosphatidyltransferase synthesizes phosphatidylglycerophosphate (PGP). Sixth, phosphatidylglycerophosphatase and protein-tyrosine phosphatase dephosphorylates PGP to form phosphatidylglycerol (PG). Last, cardiolipin synthase catalyzes the synthesis of cardiolipin by transferring a phosphatidyl group from a second CDP-diacylglycerol to PG. It requires a divalent metal cation cofactor.

Reactions among these elements
1. Dihydroxyacetone phosphate + NADH => Glycerol 3-phosphate + NAD; enzyme: Glycerol-3-phosphate dehydrogenase [NAD(+)], cytoplasmic (GPD1)
2. Eicosadienoyl-CoA + Glycerol 3-phosphate => Coenzyme A + LysoPA(20:2(11Z,14Z)/0:0); enzyme: Glycerol-3-phosphate acyltransferase (GPAM)

Proteins
Glycerol-3-phosphate dehydrogenase [NAD(+)], cytoplasmic (GPD1, P21695); 1-Acyl-sn-glycerol-3-phosphate acyltransferase epsilon (AGPAT5, Q9NUQ2); Phosphatidate cytidylyltransferase 2 (CDS2, O95674); CDP-diacylglycerol--glycerol-3-phosphate 3-phosphatidyltransferase, mitochondrial (PGS1, Q32NB8); Phosphatidylglycerophosphatase and protein-tyrosine phosphatase 1 (PTPMT1, Q8WUK0); Cardiolipin synthase (CRLS1, Q9UJA2); Glycerol-3-phosphate acyltransferase

Genes in the diagram
GPAM

Metabolites
CDP-DG(14:0/20:5(5Z,8Z,11Z,14Z,17Z)); Coenzyme A; Cytidine monophosphate; Cytidine triphosphate; Dihydroxyacetone phosphate; Eicosadienoyl-CoA; Glycerol 3-phosphate; Hydrogen Ion; LysoPA(20:2(11Z,14Z)/0:0); NAD; NADH; Oleoyl-CoA; PA(20:2(11Z,14Z)/18:1(9Z)); PG(16:0/16:0); Phosphate; Pyrophosphate; Water

References
PMID 16678169, PMID 21173190, PMID 22409430, PMID 16460752